Methionine and cysteine metabolism in Eubacterium rectale ERR1022318
Subsystem of AGORA2 Eubacterium rectale ERR1022318, a genome-scale metabolic model of Eubacterium rectale ERR1022318, version 2.01. It holds 13 reactions and 14 genes.

1. S-adenosylhomocysteine nucleosidase reversible (AHCYSNS_r), EC 3.2.2.9
   S-Adenosyl-L-homocysteine + H2O <=> Adenine + S-Ribosyl-L-homocysteine  (cytosol)
   Genes: (ERR1022318.contigs.RAST.CDS.493 or ERR1022318.contigs.RAST.CDS.1863) and (ERR1022318.contigs.RAST.CDS.493 or ERR1022318.contigs.RAST.CDS.1863)
   MetaNetX MNXR579

2. S-ribosylhomocysteine cleavage enzyme (RHCCE), EC 4.4.1.21
   S-Ribosyl-L-homocysteine => 4,5-dihydroxy-2,3-pentanedione + L-homocysteine  (cytosol)
   Genes: ERR1022318.contigs.RAST.CDS.1862
   MetaNetX MNXR4623

3. O-Acetyl-L-homoserine acetate-lyase (AHSERL3), EC 2.5.1.49
   O-Acetyl-L-homoserine + Reduced thioredoxin + thiosulfate(2-) <=> Acetate + H+ + L-homocysteine + Sulfite + Oxidized thioredoxin  (cytosol)
   Genes: ERR1022318.contigs.RAST.CDS.2439 or ERR1022318.contigs.RAST.CDS.1611 or ERR1022318.contigs.RAST.CDS.1600
   MetaNetX MNXR93985

4. cysteine synthase (Thiosulfate) (CYSS3r), EC 2.5.1.47
   O-Acetyl-L-serine + Reduced thioredoxin + thiosulfate(2-) <=> Acetate + L-cysteine + H+ + Sulfite + Oxidized thioredoxin  (cytosol)
   Genes: ERR1022318.contigs.RAST.CDS.669 or ERR1022318.contigs.RAST.CDS.1405
   MetaNetX MNXR82091

5. Cysteine Desulfhydrase (CYSDS), EC 4.4.1.1
   L-cysteine + H2O => Hydrogen sulfide + Ammonium + Pyruvate  (cytosol)
   Genes: ERR1022318.contigs.RAST.CDS.2665
   MetaNetX MNXR82085

6. O-acetylhomoserine (thiol)-lyase (AHSERL2), EC 2.5.1.49
   O-Acetyl-L-homoserine + Hydrogen sulfide => Acetate + H+ + L-homocysteine  (cytosol)
   Genes: ERR1022318.contigs.RAST.CDS.1600 or ERR1022318.contigs.RAST.CDS.2439 or ERR1022318.contigs.RAST.CDS.1611
   MetaNetX MNXR30666

7. 5-MethyltetrahydrofolateL-homocysteine S-methyltransferase (METSr), EC 2.1.1.13
   5-Methyltetrahydrofolate + L-homocysteine <=> H+ + L-methionine + 5,6,7,8-Tetrahydrofolate  (cytosol)
   Genes: ERR1022318.contigs.RAST.CDS.2441
   MetaNetX MNXR3495

8. Methionine Adenosyltransferase (METAT), EC 2.5.1.6
   ATP + H2O + L-methionine => S-Adenosyl-L-methionine + phosphate + Diphosphate  (cytosol)
   Genes: ERR1022318.contigs.RAST.CDS.2043
   Rhea 21083; KEGG R00177; MetaNetX MNXR101407

9. cysteine synthase (CYSS), EC 2.5.1.47
   O-Acetyl-L-serine + Hydrogen sulfide => Acetate + L-cysteine + H+  (cytosol)
   Genes: ERR1022318.contigs.RAST.CDS.669 or ERR1022318.contigs.RAST.CDS.1405
   MetaNetX MNXR30965

10. O-succinylhomoserine lyase (H2S), irreversible (SHSL2), EC 4.2.99.9
   Hydrogen sulfide + O-Succinyl-L-homoserine => H+ + L-homocysteine + Succinate  (cytosol)
   Genes: ERR1022318.contigs.RAST.CDS.1600 or ERR1022318.contigs.RAST.CDS.2439 or ERR1022318.contigs.RAST.CDS.1611
   MetaNetX MNXR32404

11. cystathionine b-lyase (CYSTL), EC 4.4.1.8
   L-cystathionine + H2O => L-homocysteine + Ammonium + Pyruvate  (cytosol)
   Genes: ERR1022318.contigs.RAST.CDS.2665
   MetaNetX MNXR93712

12. homoserine O-succinyltransferase (HSST), EC 2.3.1.46
   L-homoserine + Succinyl-CoA => CoA + O-Succinyl-L-homoserine  (cytosol)
   Genes: ERR1022318.contigs.RAST.CDS.1711
   MetaNetX MNXR3051

13. Serine acetyltransferase (EC 2.3.1.30) (SERATi)
   Acetyl-CoA + L-serine => O-Acetyl-L-serine + CoA  (cytosol)
   Genes: ERR1022318.contigs.RAST.CDS.607 or ERR1022318.contigs.RAST.CDS.1820
   MetaNetX MNXR4808

Genes: ERR1022318.contigs.RAST.CDS.493, ERR1022318.contigs.RAST.CDS.1863, ERR1022318.contigs.RAST.CDS.1600, ERR1022318.contigs.RAST.CDS.2439, ERR1022318.contigs.RAST.CDS.1611, ERR1022318.contigs.RAST.CDS.2665, ERR1022318.contigs.RAST.CDS.669, ERR1022318.contigs.RAST.CDS.1405, ERR1022318.contigs.RAST.CDS.1711, ERR1022318.contigs.RAST.CDS.2043, ERR1022318.contigs.RAST.CDS.2441, ERR1022318.contigs.RAST.CDS.1862, ERR1022318.contigs.RAST.CDS.607, ERR1022318.contigs.RAST.CDS.1820